KBase model GCF_000226625.1: Lipopolysaccharide Biosynthesis / Recycling
Organism: Taylorella asinigenitalis MCE3
10 reactions.
The model file names no subsystems; reactions are grouped by the subsystem or pathway that their identifiers have in BiGG, VMH, KEGG or MetaCyc, so a group may be only a fragment of its pathway.

1. LPS heptose kinase I (LPS core synthesis)
   ATP + heptosyl-heptosyl-kdo2-lipidA -> ADP + 4 H+ + phospho-heptosyl-heptosyl-kdo2-lipidA  (cytosol)

2. heptosyltransferase III (LPS core synthesis)
   ADP-L-glycero-D-manno-heptose + phospho-heptosyl-heptosyl-kdo2-lipidA -> ADP + heptosyl-phospho-heptosyl-heptosyl-kdo2-lipidA  (cytosol)

3. LPS heptose kinase II (LPS core synthesis)
   ATP + heptosyl-phospho-heptosyl-heptosyl-kdo2-lipidA -> ADP + H+ + phospho-heptosyl-phospho-heptosyl-heptosyl-kdo2-lipidA  (cytosol)

4. 3-deoxy-D-manno-octulosonic acid transferase III (LPS core biosynthesis)
   CMP-KDO + phospho-heptosyl-phospho-heptosyl-heptosyl-kdo2-lipidA -> CMP + H+ + kdo-phospho-heptosyl-phospho-heptosyl-heptosyl-kdo2-lipidA  (cytosol)

5. rhamnosyltransferase I (LPS core biosynthesis)
   4 H+ + dTDP-rhamnose + kdo-phospho-heptosyl-phospho-heptosyl-heptosyl-kdo2-lipidA -> dTDP + inner core oligosaccharide lipid A  (cytosol)

6. glucosyltransferase I (LPS core synthesis)
   UDP-glucose + inner core oligosaccharide lipid A -> UDP + 4 H+ + glucosyl-inner core oligosaccharide lipid A  (cytosol)

7. galactosyltransferase I (LPS core synthesis)
   UDP-glucose + glucosyl-inner core oligosaccharide lipid A -> UDP + galactosyl-glucosyl-inner core oligosaccharide lipid A  (cytosol)

8. glucosyltransferase II (LPS core synthesis)
   UDP-glucose + galactosyl-glucosyl-inner core oligosaccharide lipid A -> UDP + glucosyl-galactosyl-glucosyl-inner core oligosaccharide lipid A  (cytosol)

9. glucosyltransferase III (LPS core synthesis)
   UDP-glucose + glucosyl-galactosyl-glucosyl-inner core oligosaccharide lipid A -> UDP + glucosyl-glucosyl-galactosyl-glucosyl-inner core oligosaccharide lipid A  (cytosol)

10. heptosyltransferase IV (LPS core synthesis)
   ADP-L-glycero-D-manno-heptose + glucosyl-glucosyl-galactosyl-glucosyl-inner core oligosaccharide lipid A -> ADP + core oligosaccharide lipid A  (cytosol)